modelPP_hLF (edkerk/pcSecYeastSpecies): Reactions with no subsystem (part 22 of 115)
Organism: Komagataella phaffii GS115
18092 reactions and 849 genes.

4187. dummyER_DSB_PDI_II_PDI1_ERV2_Ero1p_complex Formation of folding complex with Kar2ATP and disulfide bond formation
   0.0113053 PDI-ox + dummyER_Kar2ATPcplx -> 0.0113053 PDI + dummyER_DSB  (endoplasmic reticulum)

4188. PAS_chr1_hLF_DSB_PDI_II_PDI1_ERV2_Ero1p_complex Formation of folding complex with Kar2ATP and disulfide bond formation
   21 PDI-ox + PAS_chr1_hLF_Kar2ATPcplx -> 21 PDI + PAS_chr1_hLF_DSB  (endoplasmic reticulum)

4189. PAS_chr1_hLF_DSB_ERNG_NG_OSTC_complex ER N-glycosylation
   4 (Glc)3(GlcNAc)2(Man)9(PP-Dol)1 + PAS_chr1_hLF_DSB -> 4 Dolichyl phosphate + PAS_chr1_hLF_DSB_G3M9  (endoplasmic reticulum)

4190. PAS_chr1_hLF_DSB_ERNG_FLI_NG_Cwh41p_complex ER Glycan trimming I
   4 H2O + PAS_chr1_hLF_DSB_G3M9 -> 4 D-Glucose + PAS_chr1_hLF_DSB_G2M9  (endoplasmic reticulum)

4191. PAS_chr1_hLF_DSB_ERNG_FLII_NG_Rot2p_complex ER Glycan trimming II
   4 H2O + PAS_chr1_hLF_DSB_G2M9 -> 4 D-Glucose + PAS_chr1_hLF_DSB_G1M9  (endoplasmic reticulum)

4192. PAS_chr1_hLF_DSB_ERNG_FLIII_NG_Rot2p_complex ER Glycan trimming III
   4 H2O + PAS_chr1_hLF_DSB_G1M9 -> 4 D-Glucose + PAS_chr1_hLF_DSB_M9  (endoplasmic reticulum)

4193. PAS_chr1_hLF_DSB_ERNG_FLIV_NG_Mns1p_complex ER demanosylation I
   4 H2O + PAS_chr1_hLF_DSB_M9 -> 4 D-Mannose + PAS_chr1_hLF_DSB_M8  (endoplasmic reticulum)

4194. PAS_chr1_hLF_DSB_M8_s_COPII_normal_ERGL1A_sec_Sec12p_Sar1p_Sec23p_Sec24p_Erv29p_Bet1p_Bos1p_complex Pre budding complex forming for soluble proteins
   H2O + GTP + PAS_chr1_hLF_DSB_M8 -> Phosphate + H+ + GDP + PAS_chr1_hLF_DSB_M8_COP_coated  (endoplasmic reticulum)

4195. PAS_chr1_hLF_DSB_M8_s_COPII_normal_ERGL1A_sec_Sec12p_Sar1p_Shl23p_Lst1p_Erv29p_Bet1p_Bos1p_complex Pre budding complex forming for soluble proteins
   H2O + GTP + PAS_chr1_hLF_DSB_M8 -> Phosphate + H+ + GDP + PAS_chr1_hLF_DSB_M8_COP_coated  (endoplasmic reticulum)

4196. PAS chr1 hLF DSB M9 ERAD misfold sec Kar2p complex
   17 ATP + 17 H2O + PAS_chr1_hLF_DSB_M9 -> 17 ADP + 17 Phosphate + 17 H+ + PAS_chr1_hLF_DSB_M9_misf  (endoplasmic reticulum)

4197. PAS chr1 hLF DSB M9 ERAD2A sec Pdi1p complex
   42 Reduced glutathione + PAS_chr1_hLF_DSB_M9_misf -> 42 H+ + 21 Oxidized glutathione + PAS_chr1_hLF_DSB_M9_misf_G1  (endoplasmic reticulum)

4198. PAS_chr1_hLF_DSB_M9_ER demanosylation_s_ERAD3A_sec_Mns1p_complex
   4 H2O + PAS_chr1_hLF_DSB_M9_misf_G1 -> 4 D-Mannose + PAS_chr1_hLF_DSB_M9_misf_G2  (endoplasmic reticulum)

4199. PAS_chr1_hLF_DSB_M9_ERNG_FL_NG_Htm1p_Pdi1P complex ER demanosylation
   4 H2O + PAS_chr1_hLF_DSB_M9_misf_G2 -> 4 D-Mannose + PAS_chr1_hLF_DSB_M9_misf_G3  (endoplasmic reticulum)

4200. PAS chr1 hLF DSB M9 GPImisfoldII
   PAS_chr1_hLF_DSB_M9_misf_G3 -> PAS_chr1_hLF_DSB_M9_misf_G4  (endoplasmic reticulum)

4201. PAS_chr1_hLF_DSB_M9_Survaliancecplx formation of misfoled protein_Yos9p_Hrd3p_Hrd1p_Usa1p_Der1p
   PAS_chr1_hLF_DSB_M9_misf_G4 -> PAS_chr1_hLF_DSB_M9_misf_G5  (endoplasmic reticulum)

4202. PAS chr1 hLF DSB M9 cycle accumulation sec pdi1p ero1p complex
   210 Oxygen + 420 Reduced glutathione + PAS_chr1_hLF_DSB_M9_misf -> 210 H2O2 + 210 Oxidized glutathione + PAS_chr1_hLF_DSB_M9_misf2  (endoplasmic reticulum)

4203. PAS chr1 hLF DSB M9 cycle accumulation sec acc kar2p complex
   170 ATP + 170 H2O + PAS_chr1_hLF_DSB_M9_misf2 -> 170 ADP + 170 Phosphate + 170 H+ + PAS_chr1_hLF_DSB_M9_misfolding_acc  (endoplasmic reticulum)

4204. PAS chr1-1 0172 DSB ERAD sec Dsk2p Rad23p Uba1p complex
   PAS_chr1-1_0172_DSB_misf_G6 -> PAS_chr1-1_0172_misfolding  (cytoplasm)

4205. PAS_chr1-1_0172_degradation_misfolding_c
   PAS_chr1-1_0172_misfolding -> PAS_chr1-1_0172_subunit  (cytoplasm)

4206. r_PAS_chr1-1_0172_subunit_degradation
   149 H2O + 149 ATP + PAS_chr1-1_0172_subunit -> 149 H+ + 149 Phosphate + 6 L-Glutamine + 12 L-Glutamate + 149 ADP + 4 L-Methionine + 6 L-Serine + 7 L-Alanine + 7 L-Aspartate + 4 Glycine + 5 L-Asparagine + 9 L-Arginine + 2 L-Tryptophan + L-Phenylalanine + 11 L-Lysine + 6 L-Tyrosine + 3 L-Threonine + 4 L-Cysteine + 12 L-Leucine + 4 L-Histidine + 4 L-Valine + 4 L-Proline + 5 L-Isoleucine  (cytoplasm)

4207. PAS_chr1-1_0172_DSB Mature
   PAS_chr1-1_0172_DSB -> PAS_chr1-1_0172_DSB_mature  (Golgi)

4208. PAS_chr1-1_0191 folding into m
   PAS_chr1-1_0191_peptide -> PAS_chr1-1_0191_folding  (mitochondrion)

4209. ATPS3m_no_1_fwd_complex_formation
   PAS_chr3_0576_folding [mitochondrion] + PAS_chr3_0460_folding [mitochondrion] + PAS_chr1-4_0465_folding [mitochondrion] + PAS_chr3_0819_folding [mitochondrion] + PAS_chr2-2_0165_folding [mitochondrion] + PAS_chr1-1_0315_folding [mitochondrion] + PAS_chr1-1_0191_folding [mitochondrion] + 2 PAS_chr1-4_0445_folding [mitochondrion] + PAS_chr2-1_0751_folding [mitochondrion] + PAS_chr3_0059_folding [mitochondrion] + PAS_chr4_0892_folding [mitochondrion] + PAS_chr2-2_0119_folding [mitochondrion] + PAS_chr1-1_0484_folding [mitochondrion] + PAS_chr2-1_0612_folding [cytoplasm] -> ATPS3m_no_1_fwd_complex [cytoplasm]

4210. PAS_chr1-1_0191 Misfolding
   PAS_chr1-1_0191_folding -> PAS_chr1-1_0191_misfolding  (mitochondrion)

4211. PAS_chr1-1_0191 Misfolding
   PAS_chr1-1_0191_misfolding -> PAS_chr1-1_0191_subunit  (mitochondrion)

4212. PAS_chr1-1_0200 folding into m
   PAS_chr1-1_0200_peptide -> PAS_chr1-1_0200_folding  (mitochondrion)

4213. PAS_chr1-1_0200 Misfolding
   PAS_chr1-1_0200_folding -> PAS_chr1-1_0200_misfolding  (mitochondrion)

4214. PAS_chr1-1_0200 Misfolding
   PAS_chr1-1_0200_misfolding -> PAS_chr1-1_0200_subunit  (mitochondrion)

4215. PAS_chr1-1_0202 folding into m
   PAS_chr1-1_0202_peptide -> PAS_chr1-1_0202_folding  (mitochondrion)

4216. PAS_chr1-1_0202 Misfolding
   PAS_chr1-1_0202_folding -> PAS_chr1-1_0202_misfolding  (mitochondrion)

4217. PAS_chr1-1_0202 Misfolding
   PAS_chr1-1_0202_misfolding -> PAS_chr1-1_0202_subunit  (mitochondrion)

4218. PAS_chr1-1_0203_degradation_misfolding_c
   PAS_chr1-1_0203_misfolding -> PAS_chr1-1_0203_subunit  (cytoplasm)

4219. r_PAS_chr1-1_0203_subunit_degradation
   770 H2O + 770 ATP + PAS_chr1-1_0203_subunit -> 770 H+ + 770 Phosphate + 14 L-Glutamine + 25 L-Glutamate + 770 ADP + 15 L-Methionine + 52 L-Serine + 50 L-Alanine + 23 L-Aspartate + 48 Glycine + 16 L-Asparagine + 20 L-Arginine + 13 L-Tryptophan + 44 L-Phenylalanine + 26 L-Lysine + 20 L-Tyrosine + 38 L-Threonine + 7 L-Cysteine + 60 L-Leucine + 8 L-Histidine + 49 L-Valine + 22 L-Proline + 44 L-Isoleucine  (cytoplasm)

4220. PAS chr1-1 0203 M8 GLNG Golgi N linked glycosylation I sec Och1p complex
   GDP-D-mannose + PAS_chr1-1_0203_M8 -> GDP + PAS_chr1-1_0203_M8_GNG_G1  (Golgi)

4221. PAS chr1-1 0203 M8 GLNG Golgi N linked glycosylation II sec MPOLI complex
   1.8 GDP-D-mannose + PAS_chr1-1_0203_M8_GNG_G1 -> 1.8 GDP + PAS_chr1-1_0203_M8_GNG_G2  (Golgi)

4222. PAS chr1-1 0203 M8 GLNG Golgi N linked glycosylation III sec MPoLII complex
   6 GDP-D-mannose + PAS_chr1-1_0203_M8_GNG_G2 -> 6 GDP + PAS_chr1-1_0203_M8_GNG_G3  (Golgi)

4223. PAS chr1-1 0203 M8 GLNG Golgi N linked glycosylation II sec Mnn2pA complex
   0.2 GDP-D-mannose + PAS_chr1-1_0203_M8_GNG_G3 -> 0.2 GDP + PAS_chr1-1_0203_M8_GNG_G4  (Golgi)

4224. PAS_chr1-1_0203_M8_GNG_G4 Mature
   PAS_chr1-1_0203_M8_GNG_G4 -> PAS_chr1-1_0203_M8_GNG_G4_mature  (Golgi)

4225. PAS chr1-1 0203 M8 GLNG Golgi N linked glycosylation II sec Mnn2pB complex
   0.2 GDP-D-mannose + PAS_chr1-1_0203_M8_GNG_G3 -> 0.2 GDP + PAS_chr1-1_0203_M8_GNG_G4  (Golgi)

4226. PAS chr1-1 0203 M8 GLNG Golgi N linked glycosylation II sec Mnn2pC complex
   0.2 GDP-D-mannose + PAS_chr1-1_0203_M8_GNG_G3 -> 0.2 GDP + PAS_chr1-1_0203_M8_GNG_G4  (Golgi)

4227. PAS_chr1-1_0212 folding into m
   PAS_chr1-1_0212_peptide -> PAS_chr1-1_0212_folding  (mitochondrion)

4228. PAS_chr1-1_0212 Misfolding
   PAS_chr1-1_0212_folding -> PAS_chr1-1_0212_misfolding  (mitochondrion)

4229. PAS_chr1-1_0212 Misfolding
   PAS_chr1-1_0212_misfolding -> PAS_chr1-1_0212_subunit  (mitochondrion)

4230. PAS chr1-1 0215 ERAD misfold sec Kar2p complex
   20 ATP + 20 H2O + PAS_chr1-1_0215 -> 20 ADP + 20 Phosphate + 20 H+ + PAS_chr1-1_0215_misf  (endoplasmic reticulum)

4231. PAS_chr1-1_0215_ERAD2B
   PAS_chr1-1_0215_misf -> PAS_chr1-1_0215_misf_G1  (endoplasmic reticulum)

4232. PAS_chr1-1_0215_ER no real function3
   PAS_chr1-1_0215_misf_G1 -> PAS_chr1-1_0215_misf_G2  (endoplasmic reticulum)

4233. PAS_chr1-1_0215_ER no real function4
   PAS_chr1-1_0215_misf_G2 -> PAS_chr1-1_0215_misf_G3  (endoplasmic reticulum)

4234. PAS chr1-1 0215 GPImisfoldII
   PAS_chr1-1_0215_misf_G3 -> PAS_chr1-1_0215_misf_G4  (endoplasmic reticulum)

4235. PAS_chr1-1_0215_Survaliancecplx formation of misfoled protein_Yos9p_Hrd3p_Hrd1p_Usa1p_Der1p
   PAS_chr1-1_0215_misf_G4 -> PAS_chr1-1_0215_misf_G5  (endoplasmic reticulum)

4236. PAS_chr1-1_0215_cycle_accumulation
   PAS_chr1-1_0215_misf -> PAS_chr1-1_0215_misf2  (endoplasmic reticulum)

4237. PAS chr1-1 0215 cycle accumulation sec acc kar2p complex
   200 ATP + 200 H2O + PAS_chr1-1_0215_misf2 -> 200 ADP + 200 Phosphate + 200 H+ + PAS_chr1-1_0215_misfolding_acc  (endoplasmic reticulum)

4238. PAS chr1-1 0215 ERAD sec Dsk2p Rad23p Uba1p complex
   PAS_chr1-1_0215_misf_G6 -> PAS_chr1-1_0215_misfolding  (cytoplasm)

4239. PAS_chr1-1_0215_degradation_misfolding_c
   PAS_chr1-1_0215_misfolding -> PAS_chr1-1_0215_subunit  (cytoplasm)

4240. r_PAS_chr1-1_0215_subunit_degradation
   1019 H2O + 1019 ATP + PAS_chr1-1_0215_subunit -> 1019 H+ + 1019 Phosphate + 27 L-Glutamine + 59 L-Glutamate + 1019 ADP + 13 L-Methionine + 60 L-Serine + 37 L-Alanine + 63 L-Aspartate + 49 Glycine + 40 L-Asparagine + 30 L-Arginine + 17 L-Tryptophan + 43 L-Phenylalanine + 47 L-Lysine + 27 L-Tyrosine + 27 L-Threonine + 6 L-Cysteine + 89 L-Leucine + 23 L-Histidine + 41 L-Valine + 42 L-Proline + 45 L-Isoleucine  (cytoplasm)

4241. PAS_chr1-1_0215_s_COPII_normal_ERGL1A_sec_Sec12p_Sar1p_Sec23p_Sec24p_Erv29p_Bet1p_Bos1p_complex Pre budding complex forming for soluble proteins
   H2O + GTP + PAS_chr1-1_0215 -> Phosphate + H+ + GDP + PAS_chr1-1_0215_COP_coated  (endoplasmic reticulum)

4242. PAS_chr1-1_0215_s_COPII_normal_ERGL1A_sec_Sec12p_Sar1p_Shl23p_Lst1p_Erv29p_Bet1p_Bos1p_complex Pre budding complex forming for soluble proteins
   H2O + GTP + PAS_chr1-1_0215 -> Phosphate + H+ + GDP + PAS_chr1-1_0215_COP_coated  (endoplasmic reticulum)

4243. PAS_chr1-1_0215 Mature
   PAS_chr1-1_0215 -> PAS_chr1-1_0215_mature  (Golgi)

4244. PAS_chr1-1_0220_degradation_misfolding_c
   PAS_chr1-1_0220_misfolding -> PAS_chr1-1_0220_subunit  (cytoplasm)

4245. r_PAS_chr1-1_0220_subunit_degradation
   2102 H2O + 2102 ATP + PAS_chr1-1_0220_subunit -> 2102 H+ + 2102 Phosphate + 51 L-Glutamine + 89 L-Glutamate + 2102 ADP + 30 L-Methionine + 151 L-Serine + 110 L-Alanine + 91 L-Aspartate + 91 Glycine + 73 L-Asparagine + 78 L-Arginine + 24 L-Tryptophan + 89 L-Phenylalanine + 85 L-Lysine + 61 L-Tyrosine + 84 L-Threonine + 14 L-Cysteine + 182 L-Leucine + 16 L-Histidine + 110 L-Valine + 57 L-Proline + 132 L-Isoleucine  (cytoplasm)

4246. PAS chr1-1 0220 OG M1 M8 GLNG Golgi N linked glycosylation I sec Och1p complex
   3 GDP-D-mannose + PAS_chr1-1_0220_OG_M1_M8 -> 3 GDP + PAS_chr1-1_0220_OG_M1_M8_GNG_G1  (Golgi)

4247. PAS chr1-1 0220 OG M1 M8 GLNG Golgi N linked glycosylation II sec MPOLI complex
   5.4 GDP-D-mannose + PAS_chr1-1_0220_OG_M1_M8_GNG_G1 -> 5.4 GDP + PAS_chr1-1_0220_OG_M1_M8_GNG_G2  (Golgi)

4248. PAS chr1-1 0220 OG M1 M8 GLNG Golgi N linked glycosylation III sec MPoLII complex
   18 GDP-D-mannose + PAS_chr1-1_0220_OG_M1_M8_GNG_G2 -> 18 GDP + PAS_chr1-1_0220_OG_M1_M8_GNG_G3  (Golgi)

4249. PAS chr1-1 0220 OG M1 M8 GLNG Golgi N linked glycosylation II sec Mnn2pA complex
   0.6 GDP-D-mannose + PAS_chr1-1_0220_OG_M1_M8_GNG_G3 -> 0.6 GDP + PAS_chr1-1_0220_OG_M1_M8_GNG_G4  (Golgi)

4250. PAS chr1-1 0220 OG M1 M8 GNG G4 GLOG Golgi O linked manosylation I sec KTR complex
   2 GDP-D-mannose + PAS_chr1-1_0220_OG_M1_M8_GNG_G4 -> 2 GDP + PAS_chr1-1_0220_OG_M1_M8_GNG_G4_GOG_G1  (Golgi)

4251. PAS_chr1-1_0220_OG_M1_M8_GNG_G4_GOG_G1 Mature
   PAS_chr1-1_0220_OG_M1_M8_GNG_G4_GOG_G1 -> PAS_chr1-1_0220_OG_M1_M8_GNG_G4_GOG_G1_mature  (Golgi)

4252. PAS chr1-1 0220 OG M1 M8 GLNG Golgi N linked glycosylation II sec Mnn2pB complex
   0.6 GDP-D-mannose + PAS_chr1-1_0220_OG_M1_M8_GNG_G3 -> 0.6 GDP + PAS_chr1-1_0220_OG_M1_M8_GNG_G4  (Golgi)

4253. PAS chr1-1 0220 OG M1 M8 GLNG Golgi N linked glycosylation II sec Mnn2pC complex
   0.6 GDP-D-mannose + PAS_chr1-1_0220_OG_M1_M8_GNG_G3 -> 0.6 GDP + PAS_chr1-1_0220_OG_M1_M8_GNG_G4  (Golgi)

4254. PAS_chr1-1_0221 folding into vm
   PAS_chr1-1_0221_peptide -> PAS_chr1-1_0221_folding  (vacuolar membrane)

4255. PAS_chr1-1_0221 Misfolding
   PAS_chr1-1_0221_folding -> PAS_chr1-1_0221_misfolding  (vacuolar membrane)

4256. PAS_chr1-1_0221 Misfolding
   PAS_chr1-1_0221_misfolding -> PAS_chr1-1_0221_subunit  (vacuolar membrane)

4257. PAS_chr1-1_0233 folding into m
   PAS_chr1-1_0233_peptide -> PAS_chr1-1_0233_folding  (mitochondrion)

4258. PAS_chr1-1_0233 Misfolding
   PAS_chr1-1_0233_folding -> PAS_chr1-1_0233_misfolding  (mitochondrion)

4259. PAS_chr1-1_0233 Misfolding
   PAS_chr1-1_0233_misfolding -> PAS_chr1-1_0233_subunit  (mitochondrion)

4260. PAS_chr1-1_0241 folding into m
   PAS_chr1-1_0241_peptide -> PAS_chr1-1_0241_folding  (mitochondrion)

4261. PAS_chr1-1_0241 Misfolding
   PAS_chr1-1_0241_folding -> PAS_chr1-1_0241_misfolding  (mitochondrion)

4262. PAS_chr1-1_0241 Misfolding
   PAS_chr1-1_0241_misfolding -> PAS_chr1-1_0241_subunit  (mitochondrion)

4263. PAS_chr1-1_0243 folding into m
   PAS_chr1-1_0243_peptide -> PAS_chr1-1_0243_folding  (mitochondrion)

4264. PAS_chr1-1_0243 Misfolding
   PAS_chr1-1_0243_folding -> PAS_chr1-1_0243_misfolding  (mitochondrion)

4265. PAS_chr1-1_0243 Misfolding
   PAS_chr1-1_0243_misfolding -> PAS_chr1-1_0243_subunit  (mitochondrion)

4266. PAS_chr1-1_0259 folding into n
   PAS_chr1-1_0259_peptide -> PAS_chr1-1_0259_folding  (nucleus)

4267. RNA_no_1_fwd_complex_formation
   PAS_chr3_0942_folding [nucleus] + PAS_chr1-1_0259_folding [nucleus] + PAS_chr3_0568_folding [nucleus] + PAS_chr3_0651_folding [nucleus] + PAS_chr3_0574_folding [nucleus] + PAS_chr2-2_0431_folding [nucleus] + PAS_chr2-2_0387_folding [nucleus] + PAS_chr2-1_0125_folding [nucleus] + PAS_chr2-1_0554_folding [nucleus] + PAS_chr4_0826_folding [cytoplasm] + PAS_chr1-4_0324_folding [nucleus] + PAS_chr4_0925_folding [cytoplasm] + PAS_chr4_0697_folding [nucleus] + PAS_chr4_0302_folding [nucleus] + PAS_chr4_0239_folding [nucleus] + PAS_chr1-4_0645_folding [nucleus] + PAS_chr4_0735_folding [nucleus] -> RNA_no_1_fwd_complex [cytoplasm]

4268. PAS_chr1-1_0259 Misfolding
   PAS_chr1-1_0259_folding -> PAS_chr1-1_0259_misfolding  (nucleus)

4269. PAS_chr1-1_0259 Misfolding
   PAS_chr1-1_0259_misfolding -> PAS_chr1-1_0259_subunit  (nucleus)

4270. PAS_chr1-1_0266 folding into vm
   PAS_chr1-1_0266_peptide -> PAS_chr1-1_0266_folding  (vacuolar membrane)

4271. PAS_chr1-1_0266 Misfolding
   PAS_chr1-1_0266_folding -> PAS_chr1-1_0266_misfolding  (vacuolar membrane)

4272. PAS_chr1-1_0266 Misfolding
   PAS_chr1-1_0266_misfolding -> PAS_chr1-1_0266_subunit  (vacuolar membrane)

4273. PAS chr1-1 0286 ERAD misfold sec Kar2p complex
   19 ATP + 19 H2O + PAS_chr1-1_0286 -> 19 ADP + 19 Phosphate + 19 H+ + PAS_chr1-1_0286_misf  (endoplasmic reticulum)

4274. PAS_chr1-1_0286_ERAD2B
   PAS_chr1-1_0286_misf -> PAS_chr1-1_0286_misf_G1  (endoplasmic reticulum)

4275. PAS_chr1-1_0286_ER no real function3
   PAS_chr1-1_0286_misf_G1 -> PAS_chr1-1_0286_misf_G2  (endoplasmic reticulum)

4276. PAS_chr1-1_0286_ER no real function4
   PAS_chr1-1_0286_misf_G2 -> PAS_chr1-1_0286_misf_G3  (endoplasmic reticulum)

4277. PAS chr1-1 0286 GPImisfoldII
   PAS_chr1-1_0286_misf_G3 -> PAS_chr1-1_0286_misf_G4  (endoplasmic reticulum)

4278. PAS chr1-1 0286 sec Ubc6p Ubc7p Hrd1p Hrd3p Der1p complex
   PAS_chr1-1_0286_misf_G4 -> PAS_chr1-1_0286_misf_G5  (endoplasmic reticulum)

4279. PAS_chr1-1_0286_ERADM2_sec_Ubc6p_Ubc7p_Doa10p_complex
   PAS_chr1-1_0286_misf_G4 -> PAS_chr1-1_0286_misf_G5  (endoplasmic reticulum)

4280. PAS_chr1-1_0286_cycle_accumulation
   PAS_chr1-1_0286_misf -> PAS_chr1-1_0286_misf2  (endoplasmic reticulum)

4281. PAS chr1-1 0286 cycle accumulation sec acc kar2p complex
   190 ATP + 190 H2O + PAS_chr1-1_0286_misf2 -> 190 ADP + 190 Phosphate + 190 H+ + PAS_chr1-1_0286_misfolding_acc  (endoplasmic reticulum)

4282. PAS chr1-1 0286 ERAD sec Dsk2p Rad23p Uba1p complex
   PAS_chr1-1_0286_misf_G6 -> PAS_chr1-1_0286_misfolding  (cytoplasm)

4283. PAS_chr1-1_0286_degradation_misfolding_c
   PAS_chr1-1_0286_misfolding -> PAS_chr1-1_0286_subunit  (cytoplasm)

4284. r_PAS_chr1-1_0286_subunit_degradation
   936 H2O + 936 ATP + PAS_chr1-1_0286_subunit -> 936 H+ + 936 Phosphate + 20 L-Glutamine + 31 L-Glutamate + 936 ADP + 9 L-Methionine + 49 L-Serine + 28 L-Alanine + 28 L-Aspartate + 54 Glycine + 29 L-Asparagine + 25 L-Arginine + 18 L-Tryptophan + 63 L-Phenylalanine + 45 L-Lysine + 41 L-Tyrosine + 29 L-Threonine + 7 L-Cysteine + 77 L-Leucine + 24 L-Histidine + 61 L-Valine + 33 L-Proline + 50 L-Isoleucine  (cytoplasm)

4285. PAS_chr1-1_0286_COPII_TransM_ERGL1B_sec_Sec12p_Sar1p_Sec23p_Sec24p_Bet1p_Bos1p_complex Pre budding complex forming for soluble proteins
   H2O + GTP + PAS_chr1-1_0286 -> Phosphate + H+ + GDP + PAS_chr1-1_0286_COP_coated  (endoplasmic reticulum)

4286. PAS_chr1-1_0286_COPII_TransM_ERGL1B_sec_Sec12p_Sar1p_Shl23p_Lst1p_Bet1p_Bos1p_complex Pre budding complex forming for soluble proteins
   H2O + GTP + PAS_chr1-1_0286 -> Phosphate + H+ + GDP + PAS_chr1-1_0286_COP_coated  (endoplasmic reticulum)

4287. PAS_chr1-1_0286 Mature
   PAS_chr1-1_0286 -> PAS_chr1-1_0286_mature  (Golgi)

4288. PAS_chr1-1_0287_degradation_misfolding_c
   PAS_chr1-1_0287_misfolding -> PAS_chr1-1_0287_subunit  (cytoplasm)

4289. r_PAS_chr1-1_0287_subunit_degradation
   626 H2O + 626 ATP + PAS_chr1-1_0287_subunit -> 626 H+ + 626 Phosphate + 14 L-Glutamine + 16 L-Glutamate + 626 ADP + 15 L-Methionine + 26 L-Serine + 47 L-Alanine + 15 L-Aspartate + 35 Glycine + 20 L-Asparagine + 16 L-Arginine + 9 L-Tryptophan + 27 L-Phenylalanine + 23 L-Lysine + 24 L-Tyrosine + 36 L-Threonine + 13 L-Cysteine + 49 L-Leucine + 6 L-Histidine + 33 L-Valine + 14 L-Proline + 45 L-Isoleucine  (cytoplasm)

4290. PAS chr1-1 0287 M8 GLNG Golgi N linked glycosylation I sec Och1p complex
   2 GDP-D-mannose + PAS_chr1-1_0287_M8 -> 2 GDP + PAS_chr1-1_0287_M8_GNG_G1  (Golgi)

4291. PAS chr1-1 0287 M8 GLNG Golgi N linked glycosylation II sec MPOLI complex
   3.6 GDP-D-mannose + PAS_chr1-1_0287_M8_GNG_G1 -> 3.6 GDP + PAS_chr1-1_0287_M8_GNG_G2  (Golgi)

4292. PAS chr1-1 0287 M8 GLNG Golgi N linked glycosylation III sec MPoLII complex
   12 GDP-D-mannose + PAS_chr1-1_0287_M8_GNG_G2 -> 12 GDP + PAS_chr1-1_0287_M8_GNG_G3  (Golgi)

4293. PAS chr1-1 0287 M8 GLNG Golgi N linked glycosylation II sec Mnn2pA complex
   0.4 GDP-D-mannose + PAS_chr1-1_0287_M8_GNG_G3 -> 0.4 GDP + PAS_chr1-1_0287_M8_GNG_G4  (Golgi)

4294. PAS_chr1-1_0287_M8_GNG_G4 Mature
   PAS_chr1-1_0287_M8_GNG_G4 -> PAS_chr1-1_0287_M8_GNG_G4_mature  (Golgi)

4295. PAS chr1-1 0287 M8 GLNG Golgi N linked glycosylation II sec Mnn2pB complex
   0.4 GDP-D-mannose + PAS_chr1-1_0287_M8_GNG_G3 -> 0.4 GDP + PAS_chr1-1_0287_M8_GNG_G4  (Golgi)

4296. PAS chr1-1 0287 M8 GLNG Golgi N linked glycosylation II sec Mnn2pC complex
   0.4 GDP-D-mannose + PAS_chr1-1_0287_M8_GNG_G3 -> 0.4 GDP + PAS_chr1-1_0287_M8_GNG_G4  (Golgi)

4297. PAS_chr1-1_0315 folding into m
   PAS_chr1-1_0315_peptide -> PAS_chr1-1_0315_folding  (mitochondrion)

4298. PAS_chr1-1_0315 Misfolding
   PAS_chr1-1_0315_folding -> PAS_chr1-1_0315_misfolding  (mitochondrion)

4299. PAS_chr1-1_0315 Misfolding
   PAS_chr1-1_0315_misfolding -> PAS_chr1-1_0315_subunit  (mitochondrion)

4300. PAS_chr1-1_0319 folding into p
   PAS_chr1-1_0319_peptide -> PAS_chr1-1_0319_folding  (peroxisome)

4301. PAS_chr1-1_0319 Misfolding
   PAS_chr1-1_0319_folding -> PAS_chr1-1_0319_misfolding  (peroxisome)

4302. PAS_chr1-1_0319 Misfolding
   PAS_chr1-1_0319_misfolding -> PAS_chr1-1_0319_subunit  (peroxisome)

4303. PAS_chr1-1_0322 folding into m
   PAS_chr1-1_0322_peptide -> PAS_chr1-1_0322_folding  (mitochondrion)

4304. PAS_chr1-1_0322 Misfolding
   PAS_chr1-1_0322_folding -> PAS_chr1-1_0322_misfolding  (mitochondrion)

4305. PAS_chr1-1_0322 Misfolding
   PAS_chr1-1_0322_misfolding -> PAS_chr1-1_0322_subunit  (mitochondrion)

4306. PAS_chr1-1_0341_degradation_misfolding_c
   PAS_chr1-1_0341_misfolding -> PAS_chr1-1_0341_subunit  (cytoplasm)

4307. r_PAS_chr1-1_0341_subunit_degradation
   670 H2O + 670 ATP + PAS_chr1-1_0341_subunit -> 670 H+ + 670 Phosphate + 8 L-Glutamine + 22 L-Glutamate + 670 ADP + 9 L-Methionine + 35 L-Serine + 42 L-Alanine + 12 L-Aspartate + 44 Glycine + 23 L-Asparagine + 17 L-Arginine + 21 L-Tryptophan + 41 L-Phenylalanine + 18 L-Lysine + 20 L-Tyrosine + 32 L-Threonine + 4 L-Cysteine + 48 L-Leucine + 4 L-Histidine + 32 L-Valine + 23 L-Proline + 62 L-Isoleucine  (cytoplasm)

4308. PAS chr1-1 0341 M8 GLNG Golgi N linked glycosylation I sec Och1p complex
   GDP-D-mannose + PAS_chr1-1_0341_M8 -> GDP + PAS_chr1-1_0341_M8_GNG_G1  (Golgi)

4309. PAS chr1-1 0341 M8 GLNG Golgi N linked glycosylation II sec MPOLI complex
   1.8 GDP-D-mannose + PAS_chr1-1_0341_M8_GNG_G1 -> 1.8 GDP + PAS_chr1-1_0341_M8_GNG_G2  (Golgi)

4310. PAS chr1-1 0341 M8 GLNG Golgi N linked glycosylation III sec MPoLII complex
   6 GDP-D-mannose + PAS_chr1-1_0341_M8_GNG_G2 -> 6 GDP + PAS_chr1-1_0341_M8_GNG_G3  (Golgi)

4311. PAS chr1-1 0341 M8 GLNG Golgi N linked glycosylation II sec Mnn2pA complex
   0.2 GDP-D-mannose + PAS_chr1-1_0341_M8_GNG_G3 -> 0.2 GDP + PAS_chr1-1_0341_M8_GNG_G4  (Golgi)

4312. PAS_chr1-1_0341_M8_GNG_G4 Mature
   PAS_chr1-1_0341_M8_GNG_G4 -> PAS_chr1-1_0341_M8_GNG_G4_mature  (Golgi)

4313. PAS chr1-1 0341 M8 GLNG Golgi N linked glycosylation II sec Mnn2pB complex
   0.2 GDP-D-mannose + PAS_chr1-1_0341_M8_GNG_G3 -> 0.2 GDP + PAS_chr1-1_0341_M8_GNG_G4  (Golgi)

4314. PAS chr1-1 0341 M8 GLNG Golgi N linked glycosylation II sec Mnn2pC complex
   0.2 GDP-D-mannose + PAS_chr1-1_0341_M8_GNG_G3 -> 0.2 GDP + PAS_chr1-1_0341_M8_GNG_G4  (Golgi)

4315. PAS chr1-1 0354 ERAD misfold sec Kar2p complex
   13 ATP + 13 H2O + PAS_chr1-1_0354 -> 13 ADP + 13 Phosphate + 13 H+ + PAS_chr1-1_0354_misf  (endoplasmic reticulum)

4316. PAS_chr1-1_0354_ERAD2B
   PAS_chr1-1_0354_misf -> PAS_chr1-1_0354_misf_G1  (endoplasmic reticulum)

4317. PAS_chr1-1_0354_ER no real function3
   PAS_chr1-1_0354_misf_G1 -> PAS_chr1-1_0354_misf_G2  (endoplasmic reticulum)

4318. PAS_chr1-1_0354_ER no real function4
   PAS_chr1-1_0354_misf_G2 -> PAS_chr1-1_0354_misf_G3  (endoplasmic reticulum)

4319. PAS chr1-1 0354 GPImisfoldII
   PAS_chr1-1_0354_misf_G3 -> PAS_chr1-1_0354_misf_G4  (endoplasmic reticulum)

4320. PAS_chr1-1_0354_Survaliancecplx formation of misfoled protein_Yos9p_Hrd3p_Hrd1p_Usa1p_Der1p
   PAS_chr1-1_0354_misf_G4 -> PAS_chr1-1_0354_misf_G5  (endoplasmic reticulum)

4321. PAS_chr1-1_0354_cycle_accumulation
   PAS_chr1-1_0354_misf -> PAS_chr1-1_0354_misf2  (endoplasmic reticulum)

4322. PAS chr1-1 0354 cycle accumulation sec acc kar2p complex
   130 ATP + 130 H2O + PAS_chr1-1_0354_misf2 -> 130 ADP + 130 Phosphate + 130 H+ + PAS_chr1-1_0354_misfolding_acc  (endoplasmic reticulum)

4323. PAS chr1-1 0354 ERAD sec Dsk2p Rad23p Uba1p complex
   PAS_chr1-1_0354_misf_G6 -> PAS_chr1-1_0354_misfolding  (cytoplasm)

4324. PAS_chr1-1_0354_degradation_misfolding_c
   PAS_chr1-1_0354_misfolding -> PAS_chr1-1_0354_subunit  (cytoplasm)

4325. r_PAS_chr1-1_0354_subunit_degradation
   653 H2O + 653 ATP + PAS_chr1-1_0354_subunit -> 653 H+ + 653 Phosphate + 20 L-Glutamine + 22 L-Glutamate + 653 ADP + 18 L-Methionine + 24 L-Serine + 34 L-Alanine + 21 L-Aspartate + 34 Glycine + 19 L-Asparagine + 26 L-Arginine + 15 L-Tryptophan + 30 L-Phenylalanine + 20 L-Lysine + 25 L-Tyrosine + 30 L-Threonine + 14 L-Cysteine + 62 L-Leucine + 7 L-Histidine + 41 L-Valine + 11 L-Proline + 31 L-Isoleucine  (cytoplasm)

4326. PAS_chr1-1_0354_COPII_TransM_ERGL1B_sec_Sec12p_Sar1p_Sec23p_Sec24p_Bet1p_Bos1p_complex Pre budding complex forming for soluble proteins
   H2O + GTP + PAS_chr1-1_0354 -> Phosphate + H+ + GDP + PAS_chr1-1_0354_COP_coated  (endoplasmic reticulum)

4327. PAS_chr1-1_0354_COPII_TransM_ERGL1B_sec_Sec12p_Sar1p_Shl23p_Lst1p_Bet1p_Bos1p_complex Pre budding complex forming for soluble proteins
   H2O + GTP + PAS_chr1-1_0354 -> Phosphate + H+ + GDP + PAS_chr1-1_0354_COP_coated  (endoplasmic reticulum)

4328. PAS_chr1-1_0354 Mature
   PAS_chr1-1_0354 -> PAS_chr1-1_0354_mature  (Golgi)

4329. PAS chr1-1 0358 ERAD misfold sec Kar2p complex
   10 ATP + 10 H2O + PAS_chr1-1_0358 -> 10 ADP + 10 Phosphate + 10 H+ + PAS_chr1-1_0358_misf  (endoplasmic reticulum)

4330. PAS_chr1-1_0358_ERAD2B
   PAS_chr1-1_0358_misf -> PAS_chr1-1_0358_misf_G1  (endoplasmic reticulum)

4331. PAS_chr1-1_0358_ER no real function3
   PAS_chr1-1_0358_misf_G1 -> PAS_chr1-1_0358_misf_G2  (endoplasmic reticulum)

4332. PAS_chr1-1_0358_ER no real function4
   PAS_chr1-1_0358_misf_G2 -> PAS_chr1-1_0358_misf_G3  (endoplasmic reticulum)

4333. PAS chr1-1 0358 GPImisfoldII
   PAS_chr1-1_0358_misf_G3 -> PAS_chr1-1_0358_misf_G4  (endoplasmic reticulum)

4334. PAS chr1-1 0358 sec Ubc6p Ubc7p Hrd1p Hrd3p Der1p complex
   PAS_chr1-1_0358_misf_G4 -> PAS_chr1-1_0358_misf_G5  (endoplasmic reticulum)

4335. PAS_chr1-1_0358_ERADM2_sec_Ubc6p_Ubc7p_Doa10p_complex
   PAS_chr1-1_0358_misf_G4 -> PAS_chr1-1_0358_misf_G5  (endoplasmic reticulum)

4336. PAS_chr1-1_0358_cycle_accumulation
   PAS_chr1-1_0358_misf -> PAS_chr1-1_0358_misf2  (endoplasmic reticulum)

4337. PAS chr1-1 0358 cycle accumulation sec acc kar2p complex
   100 ATP + 100 H2O + PAS_chr1-1_0358_misf2 -> 100 ADP + 100 Phosphate + 100 H+ + PAS_chr1-1_0358_misfolding_acc  (endoplasmic reticulum)

4338. PAS chr1-1 0358 ERAD sec Dsk2p Rad23p Uba1p complex
   PAS_chr1-1_0358_misf_G6 -> PAS_chr1-1_0358_misfolding  (cytoplasm)

4339. PAS_chr1-1_0358_degradation_misfolding_c
   PAS_chr1-1_0358_misfolding -> PAS_chr1-1_0358_subunit  (cytoplasm)

4340. r_PAS_chr1-1_0358_subunit_degradation
   496 H2O + 496 ATP + PAS_chr1-1_0358_subunit -> 496 H+ + 496 Phosphate + 13 L-Glutamine + 19 L-Glutamate + 496 ADP + 12 L-Methionine + 33 L-Serine + 17 L-Alanine + 12 L-Aspartate + 17 Glycine + 13 L-Asparagine + 15 L-Arginine + 12 L-Tryptophan + 31 L-Phenylalanine + 24 L-Lysine + 25 L-Tyrosine + 18 L-Threonine + 4 L-Cysteine + 45 L-Leucine + 11 L-Histidine + 23 L-Valine + 15 L-Proline + 24 L-Isoleucine  (cytoplasm)

4341. PAS_chr1-1_0358_COPII_TransM_ERGL1B_sec_Sec12p_Sar1p_Sec23p_Sec24p_Bet1p_Bos1p_complex Pre budding complex forming for soluble proteins
   H2O + GTP + PAS_chr1-1_0358 -> Phosphate + H+ + GDP + PAS_chr1-1_0358_COP_coated  (endoplasmic reticulum)

4342. PAS_chr1-1_0358_COPII_TransM_ERGL1B_sec_Sec12p_Sar1p_Shl23p_Lst1p_Bet1p_Bos1p_complex Pre budding complex forming for soluble proteins
   H2O + GTP + PAS_chr1-1_0358 -> Phosphate + H+ + GDP + PAS_chr1-1_0358_COP_coated  (endoplasmic reticulum)

4343. PAS_chr1-1_0358 Mature
   PAS_chr1-1_0358 -> PAS_chr1-1_0358_mature  (Golgi)

4344. PAS chr1-1 0391 ERAD misfold sec Kar2p complex
   17 ATP + 17 H2O + PAS_chr1-1_0391 -> 17 ADP + 17 Phosphate + 17 H+ + PAS_chr1-1_0391_misf  (endoplasmic reticulum)

4345. PAS_chr1-1_0391_ERAD2B
   PAS_chr1-1_0391_misf -> PAS_chr1-1_0391_misf_G1  (endoplasmic reticulum)

4346. PAS_chr1-1_0391_ER no real function3
   PAS_chr1-1_0391_misf_G1 -> PAS_chr1-1_0391_misf_G2  (endoplasmic reticulum)

4347. PAS_chr1-1_0391_ER no real function4
   PAS_chr1-1_0391_misf_G2 -> PAS_chr1-1_0391_misf_G3  (endoplasmic reticulum)

4348. PAS chr1-1 0391 GPImisfoldII
   PAS_chr1-1_0391_misf_G3 -> PAS_chr1-1_0391_misf_G4  (endoplasmic reticulum)

4349. PAS_chr1-1_0391_Survaliancecplx formation of misfoled protein_Yos9p_Hrd3p_Hrd1p_Usa1p_Der1p
   PAS_chr1-1_0391_misf_G4 -> PAS_chr1-1_0391_misf_G5  (endoplasmic reticulum)

4350. PAS_chr1-1_0391_cycle_accumulation
   PAS_chr1-1_0391_misf -> PAS_chr1-1_0391_misf2  (endoplasmic reticulum)

4351. PAS chr1-1 0391 cycle accumulation sec acc kar2p complex
   170 ATP + 170 H2O + PAS_chr1-1_0391_misf2 -> 170 ADP + 170 Phosphate + 170 H+ + PAS_chr1-1_0391_misfolding_acc  (endoplasmic reticulum)

4352. PAS chr1-1 0391 ERAD sec Dsk2p Rad23p Uba1p complex
   PAS_chr1-1_0391_misf_G6 -> PAS_chr1-1_0391_misfolding  (cytoplasm)

4353. PAS_chr1-1_0391_degradation_misfolding_c
   PAS_chr1-1_0391_misfolding -> PAS_chr1-1_0391_subunit  (cytoplasm)

4354. r_PAS_chr1-1_0391_subunit_degradation
   856 H2O + 856 ATP + PAS_chr1-1_0391_subunit -> 856 H+ + 856 Phosphate + 24 L-Glutamine + 46 L-Glutamate + 856 ADP + 12 L-Methionine + 39 L-Serine + 48 L-Alanine + 48 L-Aspartate + 32 Glycine + 26 L-Asparagine + 28 L-Arginine + 12 L-Tryptophan + 28 L-Phenylalanine + 61 L-Lysine + 20 L-Tyrosine + 37 L-Threonine + 12 L-Cysteine + 53 L-Leucine + 10 L-Histidine + 47 L-Valine + 36 L-Proline + 41 L-Isoleucine  (cytoplasm)

4355. PAS_chr1-1_0391_s_COPII_normal_ERGL1A_sec_Sec12p_Sar1p_Sec23p_Sec24p_Erv29p_Bet1p_Bos1p_complex Pre budding complex forming for soluble proteins
   H2O + GTP + PAS_chr1-1_0391 -> Phosphate + H+ + GDP + PAS_chr1-1_0391_COP_coated  (endoplasmic reticulum)

4356. PAS_chr1-1_0391_s_COPII_normal_ERGL1A_sec_Sec12p_Sar1p_Shl23p_Lst1p_Erv29p_Bet1p_Bos1p_complex Pre budding complex forming for soluble proteins
   H2O + GTP + PAS_chr1-1_0391 -> Phosphate + H+ + GDP + PAS_chr1-1_0391_COP_coated  (endoplasmic reticulum)

4357. PAS_chr1-1_0391 Mature
   PAS_chr1-1_0391 -> PAS_chr1-1_0391_mature  (Golgi)

4358. PAS_chr1-1_0392 folding into m
   PAS_chr1-1_0392_peptide -> PAS_chr1-1_0392_folding  (mitochondrion)

4359. PAS_chr1-1_0392 Misfolding
   PAS_chr1-1_0392_folding -> PAS_chr1-1_0392_misfolding  (mitochondrion)

4360. PAS_chr1-1_0392 Misfolding
   PAS_chr1-1_0392_misfolding -> PAS_chr1-1_0392_subunit  (mitochondrion)

4361. PAS chr1-1 0393 ERAD misfold sec Kar2p complex
   24 ATP + 24 H2O + PAS_chr1-1_0393 -> 24 ADP + 24 Phosphate + 24 H+ + PAS_chr1-1_0393_misf  (endoplasmic reticulum)

4362. PAS_chr1-1_0393_ERAD2B
   PAS_chr1-1_0393_misf -> PAS_chr1-1_0393_misf_G1  (endoplasmic reticulum)

4363. PAS_chr1-1_0393_ER no real function3
   PAS_chr1-1_0393_misf_G1 -> PAS_chr1-1_0393_misf_G2  (endoplasmic reticulum)

4364. PAS_chr1-1_0393_ER no real function4
   PAS_chr1-1_0393_misf_G2 -> PAS_chr1-1_0393_misf_G3  (endoplasmic reticulum)

4365. PAS chr1-1 0393 GPImisfoldII
   PAS_chr1-1_0393_misf_G3 -> PAS_chr1-1_0393_misf_G4  (endoplasmic reticulum)

4366. PAS_chr1-1_0393_Survaliancecplx formation of misfoled protein_Yos9p_Hrd3p_Hrd1p_Usa1p_Der1p
   PAS_chr1-1_0393_misf_G4 -> PAS_chr1-1_0393_misf_G5  (endoplasmic reticulum)

4367. PAS_chr1-1_0393_cycle_accumulation
   PAS_chr1-1_0393_misf -> PAS_chr1-1_0393_misf2  (endoplasmic reticulum)

4368. PAS chr1-1 0393 cycle accumulation sec acc kar2p complex
   240 ATP + 240 H2O + PAS_chr1-1_0393_misf2 -> 240 ADP + 240 Phosphate + 240 H+ + PAS_chr1-1_0393_misfolding_acc  (endoplasmic reticulum)

4369. PAS chr1-1 0393 ERAD sec Dsk2p Rad23p Uba1p complex
   PAS_chr1-1_0393_misf_G6 -> PAS_chr1-1_0393_misfolding  (cytoplasm)

4370. PAS_chr1-1_0393_degradation_misfolding_c
   PAS_chr1-1_0393_misfolding -> PAS_chr1-1_0393_subunit  (cytoplasm)

4371. r_PAS_chr1-1_0393_subunit_degradation
   1211 H2O + 1211 ATP + PAS_chr1-1_0393_subunit -> 1211 H+ + 1211 Phosphate + 32 L-Glutamine + 70 L-Glutamate + 1211 ADP + 23 L-Methionine + 61 L-Serine + 50 L-Alanine + 51 L-Aspartate + 48 Glycine + 52 L-Asparagine + 41 L-Arginine + 13 L-Tryptophan + 62 L-Phenylalanine + 55 L-Lysine + 49 L-Tyrosine + 41 L-Threonine + 13 L-Cysteine + 84 L-Leucine + 19 L-Histidine + 66 L-Valine + 38 L-Proline + 65 L-Isoleucine  (cytoplasm)

4372. PAS_chr1-1_0393_COPII_TransM_ERGL1B_sec_Sec12p_Sar1p_Sec23p_Sec24p_Bet1p_Bos1p_complex Pre budding complex forming for soluble proteins
   H2O + GTP + PAS_chr1-1_0393 -> Phosphate + H+ + GDP + PAS_chr1-1_0393_COP_coated  (endoplasmic reticulum)

4373. PAS_chr1-1_0393_COPII_TransM_ERGL1B_sec_Sec12p_Sar1p_Shl23p_Lst1p_Bet1p_Bos1p_complex Pre budding complex forming for soluble proteins
   H2O + GTP + PAS_chr1-1_0393 -> Phosphate + H+ + GDP + PAS_chr1-1_0393_COP_coated  (endoplasmic reticulum)

4374. PAS_chr1-1_0393 Mature
   PAS_chr1-1_0393 -> PAS_chr1-1_0393_mature  (Golgi)

4375. PAS_chr1-1_0395_degradation_misfolding_c
   PAS_chr1-1_0395_misfolding -> PAS_chr1-1_0395_subunit  (cytoplasm)

4376. r_PAS_chr1-1_0395_subunit_degradation
   826 H2O + 826 ATP + PAS_chr1-1_0395_subunit -> 826 H+ + 826 Phosphate + 14 L-Glutamine + 44 L-Glutamate + 826 ADP + 12 L-Methionine + 58 L-Serine + 17 L-Alanine + 50 L-Aspartate + 37 Glycine + 43 L-Asparagine + 17 L-Arginine + 16 L-Tryptophan + 32 L-Phenylalanine + 31 L-Lysine + 19 L-Tyrosine + 37 L-Threonine + L-Cysteine + 58 L-Leucine + 18 L-Histidine + 42 L-Valine + 41 L-Proline + 50 L-Isoleucine  (cytoplasm)

4377. PAS chr1-1 0395 M8 GLNG Golgi N linked glycosylation I sec Och1p complex
   GDP-D-mannose + PAS_chr1-1_0395_M8 -> GDP + PAS_chr1-1_0395_M8_GNG_G1  (Golgi)

4378. PAS chr1-1 0395 M8 GLNG Golgi N linked glycosylation II sec MPOLI complex
   1.8 GDP-D-mannose + PAS_chr1-1_0395_M8_GNG_G1 -> 1.8 GDP + PAS_chr1-1_0395_M8_GNG_G2  (Golgi)

4379. PAS chr1-1 0395 M8 GLNG Golgi N linked glycosylation III sec MPoLII complex
   6 GDP-D-mannose + PAS_chr1-1_0395_M8_GNG_G2 -> 6 GDP + PAS_chr1-1_0395_M8_GNG_G3  (Golgi)

4380. PAS chr1-1 0395 M8 GLNG Golgi N linked glycosylation II sec Mnn2pA complex
   0.2 GDP-D-mannose + PAS_chr1-1_0395_M8_GNG_G3 -> 0.2 GDP + PAS_chr1-1_0395_M8_GNG_G4  (Golgi)

4381. PAS_chr1-1_0395_M8_GNG_G4 Mature
   PAS_chr1-1_0395_M8_GNG_G4 -> PAS_chr1-1_0395_M8_GNG_G4_mature  (Golgi)

4382. PAS chr1-1 0395 M8 GLNG Golgi N linked glycosylation II sec Mnn2pB complex
   0.2 GDP-D-mannose + PAS_chr1-1_0395_M8_GNG_G3 -> 0.2 GDP + PAS_chr1-1_0395_M8_GNG_G4  (Golgi)

4383. PAS chr1-1 0395 M8 GLNG Golgi N linked glycosylation II sec Mnn2pC complex
   0.2 GDP-D-mannose + PAS_chr1-1_0395_M8_GNG_G3 -> 0.2 GDP + PAS_chr1-1_0395_M8_GNG_G4  (Golgi)

4384. PAS chr1-1 0401 ERAD misfold sec Kar2p complex
   7 ATP + 7 H2O + PAS_chr1-1_0401 -> 7 ADP + 7 Phosphate + 7 H+ + PAS_chr1-1_0401_misf  (endoplasmic reticulum)

4385. PAS_chr1-1_0401_ERAD2B
   PAS_chr1-1_0401_misf -> PAS_chr1-1_0401_misf_G1  (endoplasmic reticulum)

4386. PAS_chr1-1_0401_ER no real function3
   PAS_chr1-1_0401_misf_G1 -> PAS_chr1-1_0401_misf_G2  (endoplasmic reticulum)

4387. PAS_chr1-1_0401_ER no real function4
   PAS_chr1-1_0401_misf_G2 -> PAS_chr1-1_0401_misf_G3  (endoplasmic reticulum)

4388. PAS chr1-1 0401 GPImisfoldII
   PAS_chr1-1_0401_misf_G3 -> PAS_chr1-1_0401_misf_G4  (endoplasmic reticulum)

4389. PAS_chr1-1_0401_Survaliancecplx formation of misfoled protein_Yos9p_Hrd3p_Hrd1p_Usa1p_Der1p
   PAS_chr1-1_0401_misf_G4 -> PAS_chr1-1_0401_misf_G5  (endoplasmic reticulum)

4390. PAS_chr1-1_0401_cycle_accumulation
   PAS_chr1-1_0401_misf -> PAS_chr1-1_0401_misf2  (endoplasmic reticulum)

4391. PAS chr1-1 0401 cycle accumulation sec acc kar2p complex
   70 ATP + 70 H2O + PAS_chr1-1_0401_misf2 -> 70 ADP + 70 Phosphate + 70 H+ + PAS_chr1-1_0401_misfolding_acc  (endoplasmic reticulum)

4392. PAS chr1-1 0401 ERAD sec Dsk2p Rad23p Uba1p complex
   PAS_chr1-1_0401_misf_G6 -> PAS_chr1-1_0401_misfolding  (cytoplasm)

4393. PAS_chr1-1_0401_degradation_misfolding_c
   PAS_chr1-1_0401_misfolding -> PAS_chr1-1_0401_subunit  (cytoplasm)

4394. r_PAS_chr1-1_0401_subunit_degradation
   357 H2O + 357 ATP + PAS_chr1-1_0401_subunit -> 357 H+ + 357 Phosphate + 6 L-Glutamine + 7 L-Glutamate + 357 ADP + 12 L-Methionine + 13 L-Serine + 23 L-Alanine + 12 L-Aspartate + 23 Glycine + 7 L-Asparagine + 15 L-Arginine + 6 L-Tryptophan + 22 L-Phenylalanine + 17 L-Lysine + 13 L-Tyrosine + 19 L-Threonine + 4 L-Cysteine + 27 L-Leucine + 4 L-Histidine + 18 L-Valine + 15 L-Proline + 13 L-Isoleucine  (cytoplasm)

4395. PAS_chr1-1_0401_COPII_TransM_ERGL1B_sec_Sec12p_Sar1p_Sec23p_Sec24p_Bet1p_Bos1p_complex Pre budding complex forming for soluble proteins
   H2O + GTP + PAS_chr1-1_0401 -> Phosphate + H+ + GDP + PAS_chr1-1_0401_COP_coated  (endoplasmic reticulum)

4396. PAS_chr1-1_0401_COPII_TransM_ERGL1B_sec_Sec12p_Sar1p_Shl23p_Lst1p_Bet1p_Bos1p_complex Pre budding complex forming for soluble proteins
   H2O + GTP + PAS_chr1-1_0401 -> Phosphate + H+ + GDP + PAS_chr1-1_0401_COP_coated  (endoplasmic reticulum)

4397. PAS_chr1-1_0401 Mature
   PAS_chr1-1_0401 -> PAS_chr1-1_0401_mature  (Golgi)

4398. PAS chr1-1 0411 ERAD misfold sec Kar2p complex
   11 ATP + 11 H2O + PAS_chr1-1_0411 -> 11 ADP + 11 Phosphate + 11 H+ + PAS_chr1-1_0411_misf  (endoplasmic reticulum)

4399. PAS_chr1-1_0411_ERAD2B
   PAS_chr1-1_0411_misf -> PAS_chr1-1_0411_misf_G1  (endoplasmic reticulum)

4400. PAS_chr1-1_0411_ER no real function3
   PAS_chr1-1_0411_misf_G1 -> PAS_chr1-1_0411_misf_G2  (endoplasmic reticulum)

4401. PAS_chr1-1_0411_ER no real function4
   PAS_chr1-1_0411_misf_G2 -> PAS_chr1-1_0411_misf_G3  (endoplasmic reticulum)

4402. PAS chr1-1 0411 GPImisfoldII
   PAS_chr1-1_0411_misf_G3 -> PAS_chr1-1_0411_misf_G4  (endoplasmic reticulum)

4403. PAS chr1-1 0411 sec Ubc6p Ubc7p Hrd1p Hrd3p Der1p complex
   PAS_chr1-1_0411_misf_G4 -> PAS_chr1-1_0411_misf_G5  (endoplasmic reticulum)

4404. PAS_chr1-1_0411_ERADM2_sec_Ubc6p_Ubc7p_Doa10p_complex
   PAS_chr1-1_0411_misf_G4 -> PAS_chr1-1_0411_misf_G5  (endoplasmic reticulum)

4405. PAS_chr1-1_0411_cycle_accumulation
   PAS_chr1-1_0411_misf -> PAS_chr1-1_0411_misf2  (endoplasmic reticulum)

4406. PAS chr1-1 0411 cycle accumulation sec acc kar2p complex
   110 ATP + 110 H2O + PAS_chr1-1_0411_misf2 -> 110 ADP + 110 Phosphate + 110 H+ + PAS_chr1-1_0411_misfolding_acc  (endoplasmic reticulum)

4407. PAS chr1-1 0411 ERAD sec Dsk2p Rad23p Uba1p complex
   PAS_chr1-1_0411_misf_G6 -> PAS_chr1-1_0411_misfolding  (cytoplasm)

4408. PAS_chr1-1_0411_degradation_misfolding_c
   PAS_chr1-1_0411_misfolding -> PAS_chr1-1_0411_subunit  (cytoplasm)